Sphingolipid metabolism in Pseudomonas aeruginosa PAO1
Subsystem of reference_database_1000 (csiro/PLUM), a genome-scale metabolic model of Pseudomonas aeruginosa PAO1. It holds 8 reactions.
The model file names no subsystems; reactions are grouped by the subsystem or pathway that their identifiers have in BiGG, VMH, KEGG or MetaCyc, so a group may be only a fragment of its pathway.

- CMP-N-acetylneuraminate + GT1aalpha => CMP C9H12N3O8P + GQ1balpha + H+ in the Golgi apparatus. Alpha-N-acetylgalactosaminide alpha-2,6-sialyltransferase 2, no gene assigned.
- Galactosylgloboside (homo sapiens) + GDP-L-fucose => Fucosyl galactosylgloboside (homo sapiens) + GDP C10H12N5O11P2 + H+ in the Golgi apparatus. Galactoside 2-alpha-L-fucosyltransferase 1, no gene assigned.
- Glucocerebroside (homo sapiens) + H2O => Ceramide (homo sapiens) + D-Glucose in the extracellular space. Beta-Glucosidase, Plasma Membrane (Gba2), no gene assigned.
- GDP-D-mannose + 0.01 Inositol phosphorylceramide ceramide 3 26C yeast specific C5000H9900N100O1300P100 => GDP C10H12N5O11P2 + 0.01 Mannose inositol phosphorylceramide ceramide 3 26C C5600H10900N100O1800P100 + H+ in the cytosol. Mannose inositol phosphorylceramide synthase  ceramide 3  26C   yeast specific, no gene assigned.
- Galactocerebroside (homo sapiens) + 3'-Phosphoadenylyl sulfate => Adenosine 3',5'-bisphosphate + Sulfatide galactocerebroside (homo sapiens) + H+ in the Golgi apparatus. Galactosylceramide sulfotransferase, no gene assigned.
- GT1c (homo sapiens) + CMP-N-acetylneuraminate => GQ1c (homo sapiens) + CMP C9H12N3O8P + H+ in the Golgi apparatus. Alpha-N-acetylgalactosaminide alpha-2,6-sialyltransferase 2, no gene assigned.
- GD2 (homo sapiens) + H2O => N-Acetylneuraminate + Ganglioside GM2 (homo sapiens) in the extracellular space. Sialidase, Plasma Membrane (Neu3), no gene assigned.
- Sphinganine C18H40NO2 + Tetracosanoyl CoA n C240CoA C45H78N7O17P3S => Ceramide 1 Sphinganinen C240 C42H85NO3 + CoA + H+ in the endoplasmic reticulum. Ceramide 1 synthase  24C   endoplasmic reticular, no gene assigned.